EMBL GEMs Bacillus clausii KSM K16: Central Metabolism
Organism: Bacillus clausii KSM K16
4 reactions and 6 genes.
The model file names no subsystems; reactions are grouped by the subsystem or pathway that their identifiers have in BiGG, VMH, KEGG or MetaCyc, so a group may be only a fragment of its pathway.

1. Glycerol-3-phosphate dehydrogenase (FAD), EC 1.1.99.5
   Flavin adenine dinucleotide oxidized + Glycerol 3-phosphate -> Dihydroxyacetone phosphate + Flavin adenine dinucleotide reduced  (cytosol)
   Genes: WP_011248420.1

2. Isobutyryl-CoA mutase, EC 5.4.99.13
   Butanoyl-CoA <-> Isobutyryl-CoA  (cytosol)

3. Inositol 2-dehydrogenase, EC 1.1.1.18
   Myo-Inositol + Nicotinamide adenine dinucleotide -> H+ + Nicotinamide adenine dinucleotide - reduced + 2-Inosose  (cytosol)
   Genes: WP_011245240.1 or WP_011245288.1 or WP_011248277.1

4. 3-oxoacid CoA-transferase (Succinyl-CoA: acetoacetate), EC 2.8.3.5
   Acetoacetate + Succinyl-CoA -> Acetoacetyl-CoA + Succinate  (cytosol)
   Genes: WP_011248858.1 and WP_011248859.1